Butanoate metabolism in Campylobacter jejuni subsp. jejuni serotype HS:41 (strain ICDCCJ07001)
Subsystem of Path2Models BMID000000140237, a genome-scale metabolic model of Campylobacter jejuni subsp. jejuni serotype HS:41 (strain ICDCCJ07001). It holds 3 reactions and 8 genes.
The model assigns no subsystems; reactions are grouped by the KEGG pathway of their KEGG reaction, so a group may be only a fragment of its pathway. Arrows are two-way because the pipeline did not curate directions.

reaction | equation | compartment | EC | gene rule | PMID
Succinate:ubiquinone oxidoreductase | succinate(2-) + Ubiquinone ⇌ Ubiquinol + fumarate(2-) | intracellular | 1.3.5.1 | ICDCCJ_372 or ICDCCJ_373 or ICDCCJ_374 or ICDCCJ_403 or ICDCCJ_404 | -
pyruvate:pyruvate acetaldehydetransferase (decarboxylating) | H(+) + 2 pyruvate ⇌ CO(2) + 2-acetyllactate | intracellular | 2.2.1.6, 4.1.3.18 | ICDCCJ_522 or ICDCCJ_523 | -
pyruvate:ferredoxin 2-oxidoreductase (CoA-acetylating) | H(+) + CO(2) + reduced ferredoxin + acetyl-CoA(4-) ⇌ CoA + oxidized ferredoxin + pyruvate | intracellular | 1.2.7.-, 1.2.7.1 | ICDCCJ_1406 | -